352_or_mb1_mdr_rdr_dp_mb2_lib_bz_fix (JorgeAEP/JorgeEspejel_MasterThesis): genome-scale metabolic model of an organism or community that the file does not name
File 352_or_mb1_mdr_rdr_dp_mb2_lib_bz_fix.xml in the GitHub repository JorgeAEP/JorgeEspejel_MasterThesis.

The model has 2776 reactions, 1811 metabolites and 1328 genes. Metabolites by compartment: cytosol 1198, periplasm 321, extracellular space 292.
The model file names no subsystems; reactions are grouped by the subsystem or pathway that their identifiers have in BiGG, VMH, KEGG or MetaCyc, so a group may be only a fragment of its pathway.

Subsystems (reactions, genes):
- Exchange and demand reactions: 297, 0
- Transport, Inner Membrane: 243, 190
- Fatty Acid Metabolism: 135, 15
- Alternate Carbon Metabolism: 134, 134
- Transport: 128, 127
- Glycerophospholipid metabolism: 124, 31
- Cofactor and Prosthetic Group Biosynthesis: 122, 125
- Transport, Outer Membrane Porin: 110, 6
- PHAs Metabolism: 96, 5
- Nucleotide Salvage Pathway: 96, 82
- Transport, Outer Membrane: 84, 17
- Inorganic Ion Transport and Metabolism: 62, 60
- Membrane Lipid Metabolism: 55, 28
- Arginine and proline metabolism: 49, 50
- Cell Envelope Biosynthesis: 41, 38
- Oxidative Phosphorylation: 40, 61
- Murein Recycling: 34, 38
- Cholesterol degradation: 30, 8
- Transport, ABC system: 30, 34
- Reactions with no subsystem: 28, 29
- Purine and Pyrimidine Biosynthesis: 28, 29
- Transport, extracellular: 26, 21
- Valine, leucine, and isoleucine metabolism: 23, 29
- Tyrosine, Tryptophan, and Phenylalanine Metabolism: 23, 32
- Alternate Carbon and Nitrogen source, Amines and Polyamines Metabolism: 22, 16
- Glycolysis / Gluconeogenesis: 22, 27
- Alternate Carbon and Nitrogen source, Dipeptide Metabolism: 19, 3
- Aromatic Compounds Degradation, B Ketoadipate pathway: 19, 17
- Methionine Metabolism: 17, 25
- Nitrogen metabolism: 17, 10
- Transport, solvent extrusion: 17, 12
- Cysteine Metabolism: 16, 30
- Threonine and Lysine Metabolism: 16, 29
- Histidine metabolism: 16, 20
- Citric Acid Cycle: 15, 21
- Pyruvate metabolism: 14, 13
- Murein Biosynthesis: 13, 11
- Glycine and Serine Metabolism: 13, 29
- Amino Acid Metabolism: 13, 5
- Lysine metabolism: 12, 13
- Butanoate metabolism: 12, 16
- Folate Metabolism: 12, 20
- Alanine and Aspartate Metabolism: 12, 20
- Pentose phosphate pathway: 12, 11
- ATP-driven transport: 11, 16
- Iron uptake and metabolism: 11, 7
- Xenobiotic tolerance: 11, 6
- Lipopolysaccharide Biosynthesis / Recycling: 11, 10
- Alternate Carbon and Nitrogen source, D Amino acids Metabolism: 10, 3
- Lipids: 10, 7
- Valine, leucine and isoleucine degradation: 9, 19
- Fatty Acid Degradation: 8, 11
- Nucleotide Metabolism: 8, 4
- Carbohydrates and related molecules: 8, 5
- Aromatic Compound degradation: 8, 4
- Phosphate and sulfur: 8, 2
- Anaplerotic Reactions: 8, 9
- Metabolite Repair: 8, 2
- 4 hydroxyphenylacetate catabolism: 7, 6
- Alternate Carbon, Levulinate Metabolism: 7, 1
- Amino acids and related molecules: 7, 2
- Glyoxylate and dicarboxylate metabolism: 7, 18
- Fatty acid activation: 7, 5
- Cofactor and Prosthetic Group Metabolism: 7, 12
- Central Metabolism: 6, 9
- Tyrosine metabolism: 6, 11
- Aromatic Compounds Degradation, Nicotinic acid pathway: 6, 4
- Other Amino Acid Metabolism: 6, 5
- Propanoate metabolism: 6, 5
- Purine metabolism: 6, 5
- Methylglyoxal Metabolism: 6, 11
- Phenylalanine, tyrosine and tryptophan biosynthesis: 6, 5
- Secondary transporters: 6, 3
- Glutamate metabolism: 6, 8
- Nucleotides: 5, 5
- Sulfur metabolism: 5, 7
- Glycine, serine and threonine metabolism: 5, 7
- Alternate Carbon and Nitrogen source, Nucleotide Metabolism: 4, 2
- Fructose and mannose metabolism: 4, 2
- Selenoamino acid metabolism: 4, 3
- Vitamins and Cofactor Biosynthesis: 4, 2
- Redox Metabolism: 4, 6
- Heavy Metal Tolerance: 4, 2
- Glyoxylate Metabolism: 4, 8
- Glutathione metabolism: 4, 4
- Glycolysis: 3, 4
- Carbohydrate Metabolism: 3, 2
- Pentose and glucuronate interconversions: 3, 2
- Purine metabolism (De novo): 3, 4
- Stickland Reaction: 3, 2
- Glycerolipid metabolism: 3, 8
- Tryptophan metabolism: 3, 8
- Lysine degradation: 3, 3
- Pyrimidine metabolism: 3, 2
- Pyrimidine catabolism: 3, 1
- Alternate Carbon, Ascorbate and Aldarate Metabolism: 3, 1
- Starch and sucrose metabolism: 3, 1
- Terpenoid backbone biosynthesis: 3, 7
- Inorganic polyphosphates metabolism: 3, 2
- Fatty acid synthesis: 3, 2
- Vitamin B6 metabolism: 3, 2
- Phenylalanine metabolism: 3, 4
- Lipid Metabolism: 2, 1
- Aromatic Acid Breakdown: 2, 3
- Riboflavin metabolism: 2, 5
- Vitamins & Cofactor Biosynthesis: 2, 2
- Nucleotides and nucleic acids: 2, 1
- Purine synthesis: 2, 1
- Transport of unknown mechanism: 2, 0
- Phosphonate and phosphinate metabolism: 2, 1
- TCA cycle: 2, 2
- beta-Alanine metabolism: 2, 5
- ROS Detoxification: 2, 5
- Sulfite metabolism: 2, 5
- Aromatic Compounds Degradation, Phenylacetyl CoA Catabolom: 2, 1
- Fatty acid biosynthesis: 2, 1
- Folate biosynthesis: 2, 2
- Inositol Metabolism: 2, 1
- NAD Metabolism: 2, 3
- Energy Metabolism: 2, 2
- Membrane bioenergetics: 2, 1
- PEP-dependent transporter: 2, 2
- Galactose metabolism: 2, 1
- Mannan Metabolism: 2, 0
- Oxidoreduction of electron transfer metabolites: 2, 2
- Channel-type facilitator: 2, 2
- Biomass and maintenance functions: 2, 2
- Gluconeogenesis: 2, 2
- Aminosugar metabolism: 2, 3
- Benzoate degradation: 1, 3
- Urea cycle and metabolism of amino groups: 1, 3
- Cofactor and Prosthetic Group Biosynthesis, Thiamine Metabolism: 1, 0
- Alternate Carbon and Nitrogen source, Hydroxy proline metabolism: 1, 1
- PHB byosynthesis: 1, 1
- Aminosugars metabolism: 1, 0
- Amino acid metabolism: Valine, Leucine and Isoleucine biosynthesis: 1, 3
- Alternate Carbon, Butanediol Metabolism: 1, 4
- Coenzymes and prosthetic groups: 1, 1
- 1 2 Propanediol Catabolism: 1, 2
- Ubiquinone Biosynthesis: 1, 1
- Cofactor and Prosthetic Group Biosynthesis, Pantothenate and CoA Biosynthesis: 1, 1
- Urea cycle/amino group metabolism: 1, 1
- Cellulose Metabolism: 1, 1
- Other function: 1, 1
- Carbon metabolism: 1, 0
- Alternate Carbon and Nitrogen source, Ectoine Metabolism: 1, 1
- Lysine biosynthesis: 1, 1
- Formaldehyde Metabolism: 1, 1
- Methane metabolism: 1, 5
- Photosynthesis: 1, 1
- Vitamin B12 and protoheme metabolism: 1, 0
- Membrane Metabolism: 1, 0
- Putative Transporters: 1, 0
- Amino acid metabolism: Alanine, Aspartate and Glutamate metabolism: 1, 1
- Calvin cycle/Pentose phosphate pathway: 1, 1
- Hydrogen production: 1, 1
- Aromatic Compounds Degradation, Toluene Pathway: 1, 0
- Fatty acid elongation: 1, 3
- Alternate Carbon: 1, 0
- Cofactor and Prosthetic Group Biosynthesis, Terpenoid backbone biosynthesis: 1, 1
- Cysteine and methionine metabolism: 1, 1
- Inositol phosphate metabolism: 1, 1
- Nicotinate and nicotinamide metabolism: 1, 1
- Other: 1, 0
- D-Arginine and D-ornithine metabolism: 1, 1
- ORN transport: 1, 1
- Photorespiration/Glyoxylate Degredation: 1, 1
- Pantothenate and CoA biosynthesis: 1, 1
- Porphyrin and chlorophyll metabolism: 1, 0
- Aromatic Compounds Degradation, Homogentisate pathway: 1, 2
- Amino acid metabolism: Proline and Arginine metabolism: 1, 1
- Pyridoxine Metabolism: 1, 1
- Alanine, aspartate and glutamate metabolism: 1, 1
- Thiamine metabolism: 1, 2
- UREA CYCLE: 1, 8

Biomass reaction Biomass reaction: 0.000223 10-Formyltetrahydrofolate [cytosol] + 0.513689 L-Alanine [cytosol] + 0.000223 S-Adenosyl-L-methionine [cytosol] + 0.295792 L-Arginine [cytosol] + 0.241055 L-Asparagine [cytosol] + 0.241055 L-Aspartate [cytosol] + 54.1248 ATP [cytosol] + 0.005205 Calcium [cytosol] + 0.005205 Chloride [cytosol] + 0.000576 Coenzyme A [cytosol] + 0.0001 Co2+ [cytosol] + 0.133508 CTP [cytosol] + 0.000709 Copper [cytosol] + 0.09158 L-Cysteine [cytosol] + 0.026166 DATP [cytosol] + 0.027017 DCTP [cytosol] + 0.027017 DGTP [cytosol] + 0.026166 DTTP [cytosol] + 0.000223 Flavin adenine dinucleotide oxidized [cytosol] + 0.006715 Fe2+ [cytosol] + 0.007808 Iron (Fe3+) [cytosol] + 0.26316 L-Glutamine [cytosol] + 0.26316 L-Glutamate [cytosol] + 0.612638 Glycine [cytosol] + 0.215096 GTP [cytosol] + 48.6015 H2O [cytosol] + 0.094738 L-Histidine [cytosol] + 0.290529 L-Isoleucine [cytosol] + 0.195193 Potassium [cytosol] + 0.019456 KDO(2)-lipid IV(A) [periplasm] + 0.450531 L-Leucine [cytosol] + 0.343161 L-Lysine [cytosol] + 0.153686 L-Methionine [cytosol] + 0.008675 Magnesium [cytosol] + 0.000223 5,10-Methylenetetrahydrofolate [cytosol] + 0.000691 Manganese [cytosol] + 0.0001 Menaquinol 8 [cytosol] + 0.013894 Two disacharide linked murein units, pentapeptide crosslinked tetrapeptide (A2pm->D-ala) (middle of chain) [periplasm] + 0.001831 Nicotinamide adenine dinucleotide [cytosol] + 0.000447 Nicotinamide adenine dinucleotide phosphate [cytosol] + 0.017868 Phosphatidylethanolamine (dihexadecanoyl, n-C16:0) [cytosol] + 0.045946 Phosphatidylethanolamine (dihexadecanoyl, n-C16:0) [periplasm] + 0.054154 Phosphatidylethanolamine (dihexadec-9enoyl, n-C16:1) [cytosol] + 0.02106 Phosphatidylethanolamine (dihexadec-9enoyl, n-C16:1) [periplasm] + 0.185265 L-Phenylalanine [cytosol] + 0.000223 Protoheme [cytosol] + 0.221055 L-Proline [cytosol] + 0.000223 Pyridoxal 5'-phosphate [cytosol] + 0.000223 Riboflavin [cytosol] + 0.215792 L-Serine [cytosol] + 0.000223 Siroheme [cytosol] + 0.004338 Sulfate [cytosol] + 0.000223 5,6,7,8-Tetrahydrofolate [cytosol] + 0.000223 Thiamine diphosphate [cytosol] + 0.253687 L-Threonine [cytosol] + 0.056843 L-Tryptophan [cytosol] + 0.137896 L-Tyrosine [cytosol] + 0.144104 UTP [cytosol] + 0.423162 L-Valine [cytosol] + 0.000341 Zinc [cytosol] => 53.95 ADP [cytosol] + 53.95 H+ [cytosol] + 53.9457 Phosphate [cytosol] + 0.773903 Diphosphate [cytosol]